One subsystem of Generic genome-scale metabolic model of Homo sapiens (QuantitativeBiology/ai-hackathon-humangem), a genome-scale metabolic model of Homo sapiens: 155 reactions and 106 genes.

1. Unspecific Monooxygenase, EC 1.14.14.1
   benzo[a]pyrene + H+ + NADPH + O2 -> H2O + NADP+ + Benzo[A]Pyrene-2,3-Oxide  (cytosol)

2. Microsomal Epoxide Hydrolase, EC 3.3.2.9
   H2O + Benzo[A]Pyrene-2,3-Oxide -> Benzo[A]Pyrene-2,3-Diol  (cytosol)
   Genes: EPHX2

3. Unspecific Monooxygenase, EC 1.14.14.1
   benzo[a]pyrene + H+ + NADPH + O2 -> H2O + NADP+ + Benzo[A]Pyrene-2,3-Oxide  (endoplasmic reticulum)
   Genes: CYP3A43 or CYP2D6 or CYP3A5 or CYP2C18 or CYP2E1 or CYP2J2 or CYP1B1 or CYP2C9 or CYP2C8 or CYP1A1 or CYP1A2 or CYP4B1 or CYP3A4 or CYP3A7 or CYP2S1 or CYP4F11 or CYP4Z1 or CYP4F12 or CYP4F8 or CYP2B6 or CYP2F1 or CYP2A13 or CYP2A7 or CYP2A6

4. Microsomal Epoxide Hydrolase, EC 3.3.2.9
   H2O + Benzo[A]Pyrene-2,3-Oxide -> Benzo[A]Pyrene-2,3-Diol  (endoplasmic reticulum)
   Genes: EPHX1

5. Microsomal Epoxide Hydrolase, EC 3.3.2.9
   H2O + Benzo[A]Pyrene-2,3-Oxide -> Benzo[A]Pyrene-2,3-Diol  (peroxisome)
   Genes: EPHX2

6. Microsomal Epoxide Hydrolase, EC 3.3.2.9
   benzo[a]pyrene-4,5-oxide + H2O -> 2 H+ + Benzo[A]Pyrene-4,5-Diol  (endoplasmic reticulum)
   Genes: EPHX1

7. Microsomal Epoxide Hydrolase, EC 3.3.2.9
   benzo[a]pyrene-4,5-oxide + H2O -> 2 H+ + Benzo[A]Pyrene-4,5-Diol  (peroxisome)
   Genes: EPHX2

8. Microsomal Epoxide Hydrolase, EC 3.3.2.9
   benzo[a]pyrene-9,10-oxide + H2O -> 2 H+ + Benzo[A]Pyrene-9,10-Diol  (endoplasmic reticulum)
   Genes: EPHX1

9. Microsomal Epoxide Hydrolase, EC 3.3.2.9
   benzo[a]pyrene-9,10-oxide + H2O -> 2 H+ + Benzo[A]Pyrene-9,10-Diol  (peroxisome)
   Genes: EPHX2

10. Unspecific Monooxygenase, EC 1.14.14.1
   7,12-dimethylbenz[a]anthracene + H+ + NADPH + O2 -> H2O + NADP+ + 7,12-dimethylbenz[a]anthracene 3,4-oxide  (cytosol)
   Genes: CYP1B1

11. Microsomal Epoxide Hydrolase, EC 3.3.2.9
   H2O + 7,12-dimethylbenz[a]anthracene 3,4-oxide -> trans-3,4-dihydro-3,4-dihydroxy-7,12-dimethylbenz[a]anthracene  (cytosol)
   Genes: EPHX1 or EPHX2

12. Unspecific Monooxygenase, EC 1.14.14.1
   H+ + NADPH + O2 + trans-3,4-dihydro-3,4-dihydroxy-7,12-dimethylbenz[a]anthracene -> H2O + NADP+ + (1aalpha,2beta,3alpha,11calpha)-1a,2,3,11c-tetrahydro-6,11-dimethylbenzo[6,7]phenanthro[3,4-b]oxirene-2,3-diol  (cytosol)
   Genes: CYP1B1 or CYP1A1
   Evidence: PMID 8555413, 8674051

13. Unspecific Monooxygenase, EC 1.14.14.1
   7,12-dimethylbenz[a]anthracene + H+ + NADPH + O2 -> H2O + NADP+ + 7,12-dimethylbenz[a]anthracene 3,4-oxide  (endoplasmic reticulum)
   Genes: CYP3A43 or CYP2D6 or CYP3A5 or CYP2C18 or CYP2E1 or CYP2J2 or CYP1B1 or CYP2C9 or CYP2C8 or CYP1A1 or CYP1A2 or CYP4B1 or CYP3A4 or CYP3A7 or CYP2S1 or CYP4F11 or CYP4F12 or CYP4F8 or CYP2B6 or CYP2F1 or CYP2A13 or CYP2A7 or CYP2A6

14. Microsomal Epoxide Hydrolase, EC 3.3.2.9
   H2O + 7,12-dimethylbenz[a]anthracene 3,4-oxide -> trans-3,4-dihydro-3,4-dihydroxy-7,12-dimethylbenz[a]anthracene  (endoplasmic reticulum)
   Genes: EPHX1

15. Unspecific Monooxygenase, EC 1.14.14.1
   H+ + NADPH + O2 + trans-3,4-dihydro-3,4-dihydroxy-7,12-dimethylbenz[a]anthracene -> H2O + NADP+ + (1aalpha,2beta,3alpha,11calpha)-1a,2,3,11c-tetrahydro-6,11-dimethylbenzo[6,7]phenanthro[3,4-b]oxirene-2,3-diol  (endoplasmic reticulum)
   Genes: CYP3A43 or CYP2D6 or CYP3A5 or CYP2E1 or CYP2J2 or CYP1B1 or CYP2C9 or CYP2C8 or CYP1A1 or CYP1A2 or CYP4B1 or CYP3A4 or CYP3A7 or CYP2S1 or CYP4F11 or CYP4Z1 or CYP4F12 or CYP4F8 or CYP2B6 or CYP2F1 or CYP2A13 or CYP2A7 or CYP2A6

16. Microsomal Epoxide Hydrolase, EC 3.3.2.9
   H2O + 7,12-dimethylbenz[a]anthracene 3,4-oxide -> trans-3,4-dihydro-3,4-dihydroxy-7,12-dimethylbenz[a]anthracene  (peroxisome)
   Genes: EPHX2

17. Unspecific Monooxygenase, EC 1.14.14.1
   H+ + NADPH + O2 + Dibenzo[A,L]Pyrene -> H2O + NADP+ + Dibenzo[A,L]Pyrene-11,12-Epoxide  (cytosol)

18. Microsomal Epoxide Hydrolase, EC 3.3.2.9
   H2O + Dibenzo[A,L]Pyrene-11,12-Epoxide -> Dibenzo[A,L]Pyrene-11,12-Diol  (cytosol)
   Genes: EPHX2

19. Unspecific Monooxygenase, EC 1.14.14.1
   NADPH + O2 + Dibenzo[A,L]Pyrene-11,12-Diol -> H+ + H2O + NADP+ + Dibenzo[A,L]Pyrene-11,12-Diol-13,14-Epoxide  (cytosol)

20. Unspecific Monooxygenase, EC 1.14.14.1
   H+ + NADPH + O2 + Dibenzo[A,L]Pyrene -> H2O + NADP+ + Dibenzo[A,L]Pyrene-11,12-Epoxide  (endoplasmic reticulum)
   Genes: CYP3A43 or CYP2D6 or CYP3A5 or CYP2C18 or CYP2E1 or CYP2J2 or CYP1B1 or CYP2C9 or CYP2C8 or CYP1A1 or CYP1A2 or CYP4B1 or CYP3A4 or CYP3A7 or CYP2S1 or CYP4F11 or CYP4Z1 or CYP4F12 or CYP4F8 or CYP2B6 or CYP2F1 or CYP2A13 or CYP2A7 or CYP2A6

21. Microsomal Epoxide Hydrolase, EC 3.3.2.9
   H2O + Dibenzo[A,L]Pyrene-11,12-Epoxide -> Dibenzo[A,L]Pyrene-11,12-Diol  (endoplasmic reticulum)
   Genes: EPHX1

22. Unspecific Monooxygenase, EC 1.14.14.1
   NADPH + O2 + Dibenzo[A,L]Pyrene-11,12-Diol -> H+ + H2O + NADP+ + Dibenzo[A,L]Pyrene-11,12-Diol-13,14-Epoxide  (endoplasmic reticulum)
   Genes: CYP3A43 or CYP2D6 or CYP3A5 or CYP2C18 or CYP2E1 or CYP2J2 or CYP1B1 or CYP2C9 or CYP2C8 or CYP1A1 or CYP1A2 or CYP4B1 or CYP3A4 or CYP3A7 or CYP2S1 or CYP4F11 or CYP4Z1 or CYP4F12 or CYP4F8 or CYP2B6 or CYP2F1 or CYP2A13 or CYP2A7 or CYP2A6

23. Microsomal Epoxide Hydrolase, EC 3.3.2.9
   H2O + Dibenzo[A,L]Pyrene-11,12-Epoxide -> Dibenzo[A,L]Pyrene-11,12-Diol  (peroxisome)
   Genes: EPHX2

24. chloride:hydrogen-peroxide oxidoreductase (hypochlorite-forming), EC 1.11.1.7
   H2O + hypochlorite <-> chloride + H+ + H2O2  (cytosol)
   Genes: PRDX6 or EPX or LPO
   Evidence: PMID 10753880

25. peroxidase (hypochlorite), EC 1.11.1.7
   H+ + hypochlorite + nitrite <-> H2O + nitryl-chloride  (cytosol)
   Genes: EPX or PXDN or LPO
   Evidence: PMID 9450756

26. Benzpyrene, NADPH:oxygen oxidoreductase (RH-hydroxylating or -epoxidizing), EC 1.14.14.1
   benzo[a]pyrene + H+ + NADPH + O2 -> benzo[a]pyrene-9,10-oxide + H2O + NADP+  (cytosol)
   Genes: CYP3A43 or CYP3A5 or CYP2C18 or CYP1B1 or CYP2C9 or CYP2C8 or CYP1A1 or CYP3A4 or CYP3A7 or CYP2C19

27. Microsomal Epoxide Hydrolase, EC 3.3.2.9
   benzo[a]pyrene-9,10-oxide + H2O -> 2 H+ + Benzo[A]Pyrene-9,10-Diol  (cytosol)
   Genes: EPHX2

28. benzo[a]pyrene-9,10-oxide to 9-hydroxybenzo[a]pyrene conversion
   benzo[a]pyrene-9,10-oxide -> 9-hydroxybenzo[a]pyrene  (cytosol)

29. cytochrome P450 (9-hydroxybenzo[a]pyrene), EC 1.14.14.1
   9-hydroxybenzo[a]pyrene + H+ + NADPH + O2 -> 9-hydroxybenzo[a]pyrene-4,5-oxide + H2O + NADP+  (cytosol)
   Genes: CYP3A43 or CYP3A5 or CYP2C18 or CYP1B1 or CYP2C9 or CYP2C8 or CYP1A1 or CYP3A4 or CYP3A7 or CYP2C19

30. Benzpyrene,NADPH:oxygen oxidoreductase (RH-hydroxylating or -epoxidizing), EC 1.14.14.1
   benzo[a]pyrene + H+ + NADPH + O2 -> benzo[a]pyrene-7,8-oxide + H2O + NADP+  (cytosol)
   Genes: CYP3A43 or CYP3A5 or CYP2C18 or CYP1B1 or CYP2C9 or CYP2C8 or CYP1A1 or CYP3A4 or CYP3A7 or CYP2C19

31. benzo[a]pyrene-7,8-oxide hydrolase, EC 3.3.2.9
   benzo[a]pyrene-7,8-oxide + H2O <-> benzo[a]pyrene-7,8-diol  (cytosol)
   Genes: EPHX1

32. 7,8-dihydro-7-hydroxy-8-S-glutathionyl-benzo[a]pyrene hydrolase, EC 2.5.1.18
   benzo[a]pyrene-7,8-diol + GSH + H+ -> 7,8-dihydro-7-hydroxy-8-S-glutathionyl-benzo[a]pyrene + H2O  (cytosol)
   Genes: MGST1 or GSTO2 or GSTP1 or MGST2 or GSTM1 or GSTM5 or GSTM3 or MGST3 or GSTO1 or GSTM4 or GSTA4 or GSTA3 or GSTA5 or GSTK1 or GSTM2 or GSTA1 or GSTA2

33. cytochrome P450 (benzo[a]pyrene-7,8-diol), EC 1.14.14.1
   benzo[a]pyrene-7,8-diol + H+ + NADPH + O2 -> benzo[a]pyrene-7,8-dihydrodiol-9,10-oxide + H2O + NADP+  (cytosol)
   Genes: CYP3A43 or CYP3A5 or CYP2C18 or CYP1B1 or CYP2C9 or CYP2C8 or CYP1A1 or CYP3A4 or CYP3A7 or CYP2C19

34. benzpyrene,NADPH:oxygen oxidoreductase (RH-hydroxylating or -epoxidizing), EC 1.14.14.1
   benzo[a]pyrene + H+ + NADPH + O2 -> benzo[a]pyrene-4,5-oxide + H2O + NADP+  (cytosol)
   Genes: CYP3A43 or CYP3A5 or CYP2C18 or CYP1B1 or CYP2C9 or CYP2C8 or CYP1A1 or CYP3A4 or CYP3A7 or CYP2C19

35. Microsomal Epoxide Hydrolase, EC 3.3.2.9
   benzo[a]pyrene-4,5-oxide + H2O -> 2 H+ + Benzo[A]Pyrene-4,5-Diol  (cytosol)
   Genes: EPHX2

36. glutathione transferase, EC 2.5.1.18
   4,5-dihydro-4-hydroxy-5-S-glutathionyl-benzo[a]pyrene <-> benzo[a]pyrene-4,5-oxide + GSH + H+  (cytosol)
   Genes: MGST1 or GSTO2 or GSTP1 or MGST2 or GSTM1 or GSTM5 or GSTM3 or MGST3 or GSTO1 or GSTM4 or GSTA4 or GSTA3 or GSTA5 or GSTK1 or GSTM2 or GSTA1 or GSTA2

37. glutathione transferase, EC 2.5.1.18
   (1R,2S)-naphthalene 1,2-oxide + GSH -> (1R)-hydroxy-(2R)-glutathionyl-1,2-dihydronaphthalene + H+  (cytosol)
   Genes: MGST1 or GSTO2 or GSTP1 or MGST2 or GSTM1 or GSTM5 or GSTM3 or MGST3 or GSTO1 or GSTM4 or GSTA4 or GSTA3 or GSTA5 or GSTK1 or GSTM2 or GSTA1 or GSTA2

38. glutathione transferase, EC 2.5.1.18
   (1S,2R)-naphthalene 1,2-oxide + GSH -> (1S)-hydroxy-(2S)-glutathionyl-1,2-dihydronaphthalene + H+  (cytosol)
   Genes: MGST1 or GSTO2 or GSTP1 or MGST2 or GSTM1 or GSTM5 or GSTM3 or MGST3 or GSTO1 or GSTM4 or GSTA4 or GSTA3 or GSTA5 or GSTK1 or GSTM2 or GSTA1 or GSTA2

39. glutathione-S-transferase, EC 2.5.1.18
   aflatoxin B1-exo-8,9-epoxide + GSH + H+ -> aflatoxin B1-exo-8,9-epoxide-GSH  (cytosol)
   Genes: MGST1 or GSTO2 or GSTP1 or MGST2 or GSTM1 or GSTM5 or GSTM3 or MGST3 or GSTO1 or GSTM4 or GSTA4 or GSTA3 or GSTA5 or GSTK1 or GSTM2 or GSTA1 or GSTA2

40. trichloroethene:glutathione S-(1,2-dichlorovinyl)transferase, EC 2.5.1.18
   GSH + trichloroethene -> chloride + H+ + S-(1,2-dichlorovinyl)glutathione  (cytosol)
   Genes: MGST1 or GSTO2 or GSTP1 or MGST2 or GSTM1 or GSTM5 or GSTM3 or MGST3 or GSTO1 or GSTM4 or GSTA4 or GSTA3 or GSTA5 or GSTK1 or GSTM2 or GSTA1 or GSTA2

41. glutathione transferase (bromobenzene-3,4-oxide), EC 2.5.1.18
   bromobenzene-3,4-oxide + GSH + H+ -> 3,4-dihydro-3-hydroxy-4-S-glutathionyl bromobenzene  (cytosol)
   Genes: MGST1 or GSTO2 or GSTP1 or MGST2 or GSTM1 or GSTM5 or GSTM3 or MGST3 or GSTO1 or GSTM4 or GSTA4 or GSTA3 or GSTA5 or GSTK1 or GSTM2 or GSTA1 or GSTA2

42. glutathione transferase (bromobenzene-2,3-oxide), EC 2.5.1.18
   bromobenzene-2,3-oxide + GSH + H+ -> 2,3-dihydro-2-S-glutathionyl-3-hydroxy bromobenzene  (cytosol)
   Genes: MGST1 or GSTO2 or GSTP1 or MGST2 or GSTM1 or GSTM5 or GSTM3 or MGST3 or GSTO1 or GSTM4 or GSTA4 or GSTA3 or GSTA5 or GSTK1 or GSTM2 or GSTA1 or GSTA2

43. glutathione transferase, EC 2.5.1.18
   1-nitronaphthalene-5,6-oxide + GSH + H+ -> 1-nitro-5-hydroxy-6-glutathionyl-5,6-dihydronaphthalene  (cytosol)
   Genes: MGST1 or GSTO2 or GSTP1 or MGST2 or GSTM1 or GSTM5 or GSTM3 or MGST3 or GSTO1 or GSTM4 or GSTA4 or GSTA3 or GSTA5 or GSTK1 or GSTM2 or GSTA1 or GSTA2

44. glutathione transferase, EC 2.5.1.18
   1-nitronaphthalene-5,6-oxide + GSH + H+ -> 1-nitro-5-glutathionyl-6-hydroxy-5,6-dihydronaphthalene  (cytosol)
   Genes: MGST1 or GSTO2 or GSTP1 or MGST2 or GSTM1 or GSTM5 or GSTM3 or MGST3 or GSTO1 or GSTM4 or GSTA4 or GSTA3 or GSTA5 or GSTK1 or GSTM2 or GSTA1 or GSTA2

45. glutathione transferase, EC 2.5.1.18
   1-nitronaphthalene-7,8-oxide + GSH + H+ -> 1-nitro-7-hydroxy-8-glutathionyl-7,8-dihydronaphthalene  (cytosol)
   Genes: MGST1 or GSTO2 or GSTP1 or MGST2 or GSTM1 or GSTM5 or GSTM3 or MGST3 or GSTO1 or GSTM4 or GSTA4 or GSTA3 or GSTA5 or GSTK1 or GSTM2 or GSTA1 or GSTA2

46. glutathione transferase, EC 2.5.1.18
   1-nitronaphthalene-7,8-oxide + GSH + H+ -> 1-nitro-7-glutathionyl-8-hydroxy-7,8-dihydronaphthalene  (cytosol)
   Genes: MGST1 or GSTO2 or GSTP1 or MGST2 or GSTM1 or GSTM5 or GSTM3 or MGST3 or GSTO1 or GSTM4 or GSTA4 or GSTA3 or GSTA5 or GSTK1 or GSTM2 or GSTA1 or GSTA2

47. glutathione transferase (2,2-dichloroacetaldehyde), EC 2.5.1.18
   2,2-dichloroacetaldehyde + GSH + H+ -> S-(2,2-dichloro-1-hydroxy)ethyl glutathione  (cytosol)
   Genes: MGST1 or GSTO2 or GSTP1 or MGST2 or GSTM1 or GSTM5 or GSTM3 or MGST3 or GSTO1 or GSTM4 or GSTA4 or GSTA3 or GSTA5 or GSTK1 or GSTM2 or GSTA1 or GSTA2

48. glutathione transferase, EC 2.5.1.18
   1,1-dichloroethylene epoxide + GSH -> 2-(S-glutathionyl)acetyl chloride + chloride + H+  (cytosol)
   Genes: MGST1 or GSTO2 or GSTP1 or MGST2 or GSTM1 or GSTM5 or GSTM3 or MGST3 or GSTO1 or GSTM4 or GSTA4 or GSTA3 or GSTA5 or GSTK1 or GSTM2 or GSTA1 or GSTA2

49. glutathione transferase, EC 2.5.1.18
   2-(S-glutathionyl)acetyl chloride + GSH -> 2-(S-glutathionyl)acetyl glutathione + chloride + H+  (cytosol)
   Genes: MGST1 or GSTO2 or GSTP1 or MGST2 or GSTM1 or GSTM5 or GSTM3 or MGST3 or GSTO1 or GSTM4 or GSTA4 or GSTA3 or GSTA5 or GSTK1 or GSTM2 or GSTA1 or GSTA2

50. 2-(S-glutathionyl)acetyl glutathione hydrolysis
   2-(S-glutathionyl)acetyl glutathione + H2O -> 2-S-glutathionyl acetate + GSH  (cytosol)

51. chloroacetyl-chloride:glutathione S-chloroacetyltransferase, EC 2.5.1.18
   chloroacetyl chloride + GSH -> chloride + H+ + S-(2-chloroacetyl)glutathione  (cytosol)
   Genes: MGST1 or GSTO2 or GSTP1 or MGST2 or GSTM1 or GSTM5 or GSTM3 or MGST3 or GSTO1 or GSTM4 or GSTA4 or GSTA3 or GSTA5 or GSTK1 or GSTM2 or GSTA1 or GSTA2

52. 2-bromoacetaldehyde:glutathione S-(formylmethyl)transferase, EC 2.5.1.18
   2-bromoacetaldehyde + GSH -> 2 H+ + bromide + S-(formylmethyl)glutathione  (cytosol)
   Genes: MGST1 or GSTO2 or GSTP1 or MGST2 or GSTM1 or GSTM5 or GSTM3 or MGST3 or GSTO1 or GSTM4 or GSTA4 or GSTA3 or GSTA5 or GSTK1 or GSTM2 or GSTA1 or GSTA2

53. S-(formylmethyl)glutathione to S-(2-hydroxyethyl)glutathione conversion
   3 H+ + S-(formylmethyl)glutathione -> S-(2-hydroxyethyl)glutathione  (cytosol)

54. 1,2-dibromoethane:glutathione ethylenetransferase (episulfonium-forming), EC 2.5.1.18
   1,2-dibromoethane + GSH -> glutathione episulfonium ion + 2 H+ + 2 bromide  (cytosol)
   Genes: MGST1 or GSTO2 or GSTP1 or MGST2 or GSTT2B or GSTM1 or GSTM5 or GSTM3 or MGST3 or GSTO1 or GSTM4 or GSTA4 or GSTA3 or GSTA5 or GSTK1 or GSTM2 or GSTA1 or GSTA2

55. glutathione episulfonium ion hydrolysis
   glutathione episulfonium ion + H2O -> S-(2-hydroxyethyl)glutathione  (cytosol)

56. 2-(S-glutathionyl)acetyl chloride hydrolysis
   2-(S-glutathionyl)acetyl chloride + H2O -> 2-S-glutathionyl acetate + chloride + H+  (cytosol)

57. naphthalene, NADPH:oxygen oxidoreductase (RH-hydroxylating or -epoxidizing), EC 1.14.14.1
   H+ + NADPH + naphthalene + O2 -> (1R,2S)-naphthalene 1,2-oxide + H2O + NADP+  (cytosol)
   Genes: CYP3A43 or CYP3A5 or CYP2C18 or CYP1B1 or CYP2C9 or CYP2C8 or CYP1A1 or CYP3A4 or CYP3A7 or CYP2C19

58. (1R,2S)-naphthalene 1,2-oxide hydrolase, EC 3.3.2.9
   (1R,2S)-naphthalene 1,2-oxide + H2O -> 1,2-dihydronaphthalene-1,2-diol  (cytosol)
   Genes: EPHX1

59. 1,2-Dihydronaphthalene-1,2-diol dehydrogenase, EC 1.3.1.20
   1,2-dihydronaphthalene-1,2-diol + NADP+ -> H+ + NADPH + naphthalene-1,2-diol  (cytosol)
   Genes: DHDH or AKR1C2 or AKR1C1 or AKR1C3 or AKR1C4

60. naphthalene-1,2-diol to 1,2-naphthoquinone conversion
   naphthalene-1,2-diol -> 1,2-naphthoquinone + 2 H+  (cytosol)

61. 1,2-dihydronaphthalene-1,2-diol hydroxylation
   1,2-dihydronaphthalene-1,2-diol + H+ + NADPH + O2 -> 1,2-dihydroxy-3,4-epoxy-1,2,3,4-tetrahydronaphthalene + H2O + NADP+  (cytosol)

62. (1R,2S)-naphthalene 1,2-oxide to 1-naphthol conversion
   (1R,2S)-naphthalene 1,2-oxide -> 1-naphthol  (cytosol)

63. 1-naphthol hydroxylation
   1-naphthol + H+ + NADPH + O2 -> 1,4-dihydroxynaphthalene + H2O + NADP+  (cytosol)

64. 1,4-dihydroxynaphthalene to 1,4-naphthoquinone conversion
   1,4-dihydroxynaphthalene -> 1,4-naphthoquinone + 2 H+  (cytosol)

65. (1R,2S)-naphthalene 1,2-oxide to 2-naphthol conversion
   (1R,2S)-naphthalene 1,2-oxide -> 2-naphthol  (cytosol)

66. beta-Naphthol, NADPH:oxygen oxidoreductase (RH-hydroxylating or -epoxidizing)
   2-naphthol + H+ + NADPH + O2 -> H2O + NADP+ + naphthalene-1,2-diol  (cytosol)

67. Naphthalene, NADPH:oxygen oxidoreductase (RH-hydroxylating or -epoxidizing), EC 1.14.14.1
   H+ + NADPH + naphthalene + O2 -> (1S,2R)-naphthalene 1,2-oxide + H2O + NADP+  (cytosol)
   Genes: CYP3A43 or CYP3A5 or CYP2C18 or CYP1B1 or CYP2C9 or CYP2C8 or CYP1A1 or CYP3A4 or CYP3A7 or CYP2C19

68. (1S,2R)-naphthalene 1,2-oxide hydrolase, EC 3.3.2.9
   (1S,2R)-naphthalene 1,2-oxide + H2O -> 1,2-dihydronaphthalene-1,2-diol  (cytosol)
   Genes: EPHX1

69. (1S,2R)-naphthalene 1,2-oxide to 1-naphthol conversion
   (1S,2R)-naphthalene 1,2-oxide -> 1-naphthol  (cytosol)

70. (1S,2R)-naphthalene 1,2-oxide to 2-naphthol conversion
   (1S,2R)-naphthalene 1,2-oxide -> 2-naphthol  (cytosol)

71. unspecific monooxygenase (aflatoxin B1), EC 1.14.14.1
   aflatoxin B1 + H+ + NADPH + O2 -> aflatoxin Q1 + H2O + NADP+  (cytosol)
   Genes: CYP3A43 or CYP3A5 or CYP2C18 or CYP1B1 or CYP2C9 or CYP2C8 or CYP1A1 or CYP3A4 or CYP3A7 or CYP2C19

72. cytochrome P450 (aflatoxin B1), EC 1.14.14.1
   aflatoxin B1 + H+ + NADPH + O2 -> aflatoxin M1 + H2O + NADP+  (cytosol)
   Genes: CYP1A2

73. unspecific monooxygenase (aflatoxin M1), EC 1.14.14.1
   aflatoxin M1 + H+ + NADPH + O2 <-> aflatoxin M1-8,9-epoxide + H2O + NADP+  (cytosol)
   Genes: CYP3A43 or CYP3A5 or CYP1B1 or CYP2C9 or CYP2C8 or CYP1A1 or CYP3A4 or CYP3A7 or CYP2C19

74. cytochrome P450 (aflatoxin B1), EC 1.14.14.1
   aflatoxin B1 + H+ + NADPH + O2 -> aflatoxin B1-endo-8,9-epoxide + H2O + NADP+  (cytosol)
   Genes: CYP1A2

75. unspecific monooxygenase (aflatoxin B1), EC 1.14.14.1
   aflatoxin B1 + H+ + NADPH + O2 -> aflatoxin B1-exo-8,9-epoxide + H2O + NADP+  (cytosol)
   Genes: CYP3A43 or CYP3A5 or CYP1B1 or CYP2C9 or CYP2C8 or CYP1A1 or CYP3A4 or CYP3A7 or CYP2C19

76. epoxide hydrolase, EC 3.3.2.9
   aflatoxin B1-exo-8,9-epoxide + H2O -> aflatoxin B1 diol  (cytosol)
   Genes: EPHX1

77. aflatoxin B1 diol to aflatoxin B1 dialdehyde conversion
   aflatoxin B1 diol -> aflatoxin B1 dialdehyde + H+  (cytosol)

78. D-arabinitol 4-dehydrogenase (aflatoxin B1 dialdehyde), EC 1.1.1.11
   aflatoxin B1 dialdehyde + 2 H+ -> 1,2,3,4-tetrahydro-alpha,7-dihydroxy-beta-(hydroxymethyl)-9-methoxy-3,4-dioxocyclopenta[c][1]benzopyran-6-propanal  (cytosol)
   Genes: AKR7A2 or AKR7A3

79. D-arabinitol 4-dehydrogenase, EC 1.1.1.11
   1,2,3,4-tetrahydro-alpha,7-dihydroxy-beta-(hydroxymethyl)-9-methoxy-3,4-dioxocyclopenta[c][1]benzopyran-6-propanal + 3 H+ -> 6-[2,3-dihydroxy-1-(hydroxymethyl)propyl]-1,2-dihydro-7-hydroxy-9-methoxy-cyclopenta[c][1]benzopyran-3,4-dione  (cytosol)
   Genes: AKR7A2 or AKR7A3

80. D-arabinitol 4-dehydrogenase (aflatoxin B1 dialdehyde), EC 1.1.1.11
   aflatoxin B1 dialdehyde + 2 H+ -> alpha-(1,2-dihydroxyethyl)-1,2,3,4-tetrahydro-7-hydroxy-9-methoxy-3,4-dioxocyclopenta[c][1]benzopyran-6-acetaldehyde  (cytosol)
   Genes: AKR7A2 or AKR7A3

81. D-arabinitol 4-dehydrogenase, EC 1.1.1.11
   alpha-(1,2-dihydroxyethyl)-1,2,3,4-tetrahydro-7-hydroxy-9-methoxy-3,4-dioxocyclopenta[c][1]benzopyran-6-acetaldehyde + 3 H+ -> 6-[2,3-dihydroxy-1-(hydroxymethyl)propyl]-1,2-dihydro-7-hydroxy-9-methoxy-cyclopenta[c][1]benzopyran-3,4-dione  (cytosol)
   Genes: AKR7A2 or AKR7A3

82. trichloroethene, NADPH:oxygen oxidoreductase (RH-hydroxylating or -epoxidizing), EC 1.14.14.1
   H+ + NADPH + O2 + trichloroethene -> H2O + NADP+ + TAG epoxide  (cytosol)
   Genes: CYP3A43 or CYP3A5 or CYP2C18 or CYP1B1 or CYP2C9 or CYP2C8 or CYP1A1 or CYP3A4 or CYP3A7 or CYP2C19

83. TAG epoxide to dichloroacetyl chloride conversion
   TAG epoxide -> dichloroacetyl chloride  (cytosol)

84. dichloroacetyl chloride hydroxylation
   dichloroacetyl chloride + 2 NADPH + O2 -> chloride + dichloroacetate + H2O + 2 NADP+  (cytosol)

85. trichloroethene, NADPH:oxygen oxidoreductase (RH-hydroxylating or -epoxidizing), EC 1.14.14.1
   H+ + NADPH + O2 + trichloroethene -> chloral + H2O + NADP+  (cytosol)
   Genes: CYP3A43 or CYP3A5 or CYP2C18 or CYP1B1 or CYP2C9 or CYP2C8 or CYP1A1 or CYP3A4 or CYP3A7 or CYP2C19

86. chloral hydrolysis
   chloral + H2O -> chloral hydrate  (cytosol)

87. Chloral:NAD(P)+ oxidoreductase, EC 1.2.1.5
   chloral hydrate + NAD+ -> 2 H+ + NADH + trichloroacetate  (cytosol)
   Genes: ALDH3B1 or ALDH3A1 or ALDH3B2 or ALDH1A3

88. trichloroacetate reduction
   NADPH + trichloroacetate -> chloride + dichloroacetate + NADP+  (cytosol)

89. trichloroethanol:NAD+ oxidoreductase, EC 1.1.1.1
   chloral hydrate + H+ + NADH -> H2O + NAD+ + trichloroethanol  (cytosol)
   Genes: ADH6 or ADH1A or ADH7 or ADH5 or ADH4 or ADH1C

90. trichloroethanol, NADPH:oxygen oxidoreductase (RH-hydroxylating or -epoxidizing), EC 1.14.14.1
   H+ + 2 NADPH + 2 O2 + trichloroethanol -> 3 H2O + 2 NADP+ + trichloroacetate  (cytosol)
   Genes: CYP3A43 or CYP3A5 or CYP2C18 or CYP1B1 or CYP2C9 or CYP2C8 or CYP1A1 or CYP3A4 or CYP3A7 or CYP2C19

91. UDP-glucuronate beta-D-glucuronosyltransferase, EC 2.4.1.17
   trichloroethanol + UDP-glucuronate -> H+ + trichloroethanol glucuronide + UDP  (cytosol)
   Genes: UGT2B10 or UGT2A3 or UGT2B28 or UGT3A1 or UGT2B4 or UGT1A6 or UGT3A2 or UGT2B7 or UGT2A1 or UGT2B15 or UGT2B17 or UGT2B11 or UGT1A5 or UGT1A9 or UGT1A1 or UGT1A8 or UGT1A10 or UGT1A3 or UGT1A7 or UGT1A4

92. bromobenzene, NADPH:oxygen oxidoreductase (RH-hydroxylating or -epoxidizing), EC 1.14.14.1
   bromobenzene + H+ + NADPH + O2 -> bromobenzene-3,4-oxide + H2O + NADP+  (cytosol)
   Genes: CYP3A43 or CYP3A5 or CYP2C18 or CYP1B1 or CYP2C9 or CYP2C8 or CYP1A1 or CYP3A4 or CYP3A7 or CYP2C19

93. bromobenzene-3,4-oxide hydrolase, EC 3.3.2.9
   bromobenzene-3,4-oxide + H2O -> bromobenzene-3,4-dihydrodiol  (cytosol)
   Genes: EPHX1

94. bromobenzene-3,4-dihydrodiol to 4-bromocatechol conversion
   bromobenzene-3,4-dihydrodiol -> 4-bromocatechol + 2 H+  (cytosol)

95. 4-bromocatechol to 4-bromo-3,5-cyclohexadiene-1,2-dione conversion
   4-bromocatechol -> 4-bromo-3,5-cyclohexadiene-1,2-dione + 2 H+  (cytosol)

96. bromobenzene-3,4-oxide to 4-bromophenol conversion
   bromobenzene-3,4-oxide -> 4-bromophenol  (cytosol)
   Evidence: PMID 6144485

97. 4-bromophenol, NADPH:oxygen oxidoreductase (RH-hydroxylating or -epoxidizing), EC 1.14.14.1
   4-bromophenol + H+ + NADPH + O2 -> 4-bromophenol-2,3-epoxide + H2O + NADP+  (cytosol)
   Genes: CYP2E1

98. 4-bromophenol-2,3-epoxide to 4-bromocatechol conversion
   4-bromophenol-2,3-epoxide -> 4-bromocatechol  (cytosol)
   Evidence: PMID 6145555

99. bromobenzene, NADPH:oxygen oxidoreductase (RH-hydroxylating or -epoxidizing), EC 1.14.14.1
   bromobenzene + H+ + NADPH + O2 <-> bromobenzene-2,3-oxide + H2O + NADP+  (cytosol)
   Genes: CYP3A43 or CYP3A5 or CYP2C18 or CYP1B1 or CYP2C9 or CYP2C8 or CYP1A1 or CYP3A4 or CYP3A7 or CYP2C19

100. 2-bromophenol to bromobenzene-2,3-oxide conversion
   2-bromophenol <-> bromobenzene-2,3-oxide  (cytosol)

101. bromobenzene-2,3-oxide hydrolase, EC 3.3.2.9
   bromobenzene-2,3-oxide + H2O -> bromobenzene-2,3-dihydrodiol  (cytosol)
   Genes: EPHX1

102. unspecific monooxygenase (7,12-dimethylbenz[a]anthracene), EC 1.14.14.1
   7,12-dimethylbenz[a]anthracene + H+ + NADPH + O2 -> 7-hydroxymethyl-12-methylbenz[a]anthracene + H2O + NADP+  (cytosol)
   Genes: CYP3A43 or CYP3A5 or CYP1B1 or CYP2C9 or CYP2C8 or CYP1A1 or CYP3A4 or CYP3A7 or CYP2C19

103. sulfotransferase, EC 2.8.2.14
   7-hydroxymethyl-12-methylbenz[a]anthracene + PAPS -> 7-hydroxymethyl-12-methylbenz[a]anthracene sulfate + PAP  (cytosol)
   Genes: SULT2A1

104. unspecific monooxygenase (7,12-dimethylbenz[a]anthracene), EC 1.14.14.1
   7,12-dimethylbenz[a]anthracene + H+ + NADPH + O2 -> 7,12-dimethylbenz[a]anthracene 5,6-oxide + H2O + NADP+  (cytosol)
   Genes: CYP3A43 or CYP3A5 or CYP2C18 or CYP1B1 or CYP2C9 or CYP2C8 or CYP1A1 or CYP3A4 or CYP3A7 or CYP2C19

105. microsomal epoxide hydrolase, EC 3.3.2.9
   7,12-dimethylbenz[a]anthracene 5,6-oxide + H2O -> trans-5,6-dihydro-5,6-dihydroxy-7,12-dimethylbenz[a]anthracene  (cytosol)
   Genes: EPHX1

106. carbonyl reductase, EC 1.1.1.146, 1.1.1.184, 1.3.1.20
   4-(n-nitrosomethylamino)-1-(3-pyridyl)-1-butanone + H+ + NADPH -> 4-(methylnitrosamino)-1-(3-pyridyl)-1-butanol + NADP+  (cytosol)
   Genes: DHDH or AKR1C2 or CBR1 or CBR3 or AKR1C1 or AKR1C3 or AKR1C4

107. cytochrome P450 (4-(methylnitrosamino)-1-(3-pyridyl)-1-butanol), EC 1.14.14.1
   4-(methylnitrosamino)-1-(3-pyridyl)-1-butanol + H+ + NADPH + O2 -> 1-(methylnitrosoamino)-4-(3-pyridinyl)-1,4-butanediol + H2O + NADP+  (cytosol)
   Genes: CYP2A13

108. 1-(methylnitrosoamino)-4-(3... to 5-(3-pyridyl)-2-hydroxytetrahyd... conversion
   1-(methylnitrosoamino)-4-(3-pyridinyl)-1,4-butanediol -> 5-(3-pyridyl)-2-hydroxytetrahydrofuran + N-nitrosomethanamine  (cytosol)

109. 5-(3-pyridyl)-2-hydroxytetrahydrofuran hydroxylation
   5-(3-pyridyl)-2-hydroxytetrahydrofuran + NADPH + O2 -> gamma-hydroxy-3-pyridinebutanoate + H2O + NADP+  (cytosol)

110. cytochrome P450 (4-(methylnitrosamino)-1-(3-pyridyl)-1-butanol), EC 1.14.14.1
   4-(methylnitrosamino)-1-(3-pyridyl)-1-butanol + H+ + NADPH + O2 -> alpha-[3-[(hydroxymethyl)nitrosoamino]propyl]-3-pyridinemethanol + H2O + NADP+  (cytosol)
   Genes: CYP2A13

111. alpha-[3-[(hydroxymethyl)nitros... to alpha-[3-(nitrosoamino)propyl]... conversion
   alpha-[3-[(hydroxymethyl)nitrosoamino]propyl]-3-pyridinemethanol -> alpha-[3-(nitrosoamino)propyl]-3-pyridinemethanol + formaldehyde  (cytosol)

112. alpha-[3-(nitrosoamino)propyl]... to 1-(3-pyridinyl)-1,4-butanediol conversion
   alpha-[3-(nitrosoamino)propyl]-3-pyridinemethanol -> 1-(3-pyridinyl)-1,4-butanediol + nitrogen  (cytosol)

113. 1-(3-pyridinyl)-1,4-butanediol hydroxylation
   1-(3-pyridinyl)-1,4-butanediol + NADPH + O2 -> gamma-hydroxy-3-pyridinebutanoate + 2 H+ + H2O + NADP+  (cytosol)

114. glucuronosyltransferase (4-(methylnitrosamino)-1-(3-pyridyl)-1-butanol), EC 2.4.1.17
   4-(methylnitrosamino)-1-(3-pyridyl)-1-butanol + UDP-glucuronate -> 4-(methylnitrosamino)-1-(3-pyridyl)-1-butanol glucuronide + UDP  (cytosol)
   Genes: UGT2B10 or UGT2A3 or UGT2B28 or UGT3A1 or UGT2B4 or UGT1A6 or UGT3A2 or UGT2B7 or UGT2A1 or UGT2B15 or UGT2B17 or UGT2B11 or UGT1A5 or UGT1A9 or UGT1A1 or UGT1A8 or UGT1A10 or UGT1A3 or UGT1A7 or UGT1A4

115. glucuronosyltransferase (4-(methylnitrosamino)-1-(3-pyridyl)-1-butanol), EC 2.4.1.17
   4-(methylnitrosamino)-1-(3-pyridyl)-1-butanol + UDP-glucuronate -> NNAL-N-glucuronide + UDP  (cytosol)
   Genes: UGT2B10 or UGT2A3 or UGT2B28 or UGT3A1 or UGT2B4 or UGT1A6 or UGT3A2 or UGT2B7 or UGT2A1 or UGT2B15 or UGT2B17 or UGT2B11 or UGT1A5 or UGT1A9 or UGT1A1 or UGT1A8 or UGT1A10 or UGT1A3 or UGT1A7 or UGT1A4

116. 4-(methylnitrosamino)-1-(3-pyridyl)-1-butanol hydroxylation
   4-(methylnitrosamino)-1-(3-pyridyl)-1-butanol + H+ + NADPH + O2 -> 4-(methylnitrosamino)-1-(3-pyridyl-N-oxide)-1-butanol + H2O + NADP+  (cytosol)

117. unspecific monooxygenase (4-(n-nitrosomethylamino)-1-(3-pyridyl)-1-butanone), EC 1.14.14.1
   4-(n-nitrosomethylamino)-1-(3-pyridyl)-1-butanone + H+ + NADPH + O2 -> 4-[(hydroxymethyl)nitrosoamino]-1-(3-pyridinyl)-1-butanone + H2O + NADP+  (cytosol)
   Genes: CYP3A43 or CYP3A5 or CYP2C18 or CYP1B1 or CYP2C9 or CYP2C8 or CYP1A1 or CYP3A4 or CYP3A7 or CYP2C19

118. 4-[(hydroxymethyl)nitrosoamino]... to 4-(nitrosoamino)-1-(3... conversion
   4-[(hydroxymethyl)nitrosoamino]-1-(3-pyridinyl)-1-butanone -> 4-(nitrosoamino)-1-(3-pyridinyl)-1-butanone + formaldehyde  (cytosol)

119. 4-(nitrosoamino)-1-(3... to 4-hydroxy-1-(3-pyridinyl)-1... conversion
   4-(nitrosoamino)-1-(3-pyridinyl)-1-butanone -> 4-hydroxy-1-(3-pyridinyl)-1-butanone + nitrogen  (cytosol)

120. 4-hydroxy-1-(3-pyridinyl)-1-butanone hydroxylation
   4-hydroxy-1-(3-pyridinyl)-1-butanone + NADPH + O2 -> 3-succinoylpyridine + H+ + H2O + NADP+  (cytosol)

121. unspecific monooxygenase (4-(n-nitrosomethylamino)-1-(3-pyridyl)-1-butanone), EC 1.14.14.1
   4-(n-nitrosomethylamino)-1-(3-pyridyl)-1-butanone + H+ + NADPH + O2 -> 4-hydroxy-4-(methylnitrosoamino)-1-(3-pyridinyl)-1-butanone + H2O + NADP+  (cytosol)
   Genes: CYP2D6 or CYP2E1 or CYP2A13 or CYP2A7 or CYP2A6

122. 4-hydroxy-4-(methylnitrosoamino... to 4-oxo-1-(3-pyridyl)-1-butanone conversion
   4-hydroxy-4-(methylnitrosoamino)-1-(3-pyridinyl)-1-butanone -> 4-oxo-1-(3-pyridyl)-1-butanone + N-nitrosomethanamine  (cytosol)

123. 4-oxo-1-(3-pyridyl)-1-butanone hydroxylation
   4-oxo-1-(3-pyridyl)-1-butanone + H+ + NADPH + O2 -> 3-succinoylpyridine + H2O + NADP+  (cytosol)

124. 4-(n-nitrosomethylamino)-1-(3-pyridyl)-1-butanone hydroxylation
   4-(n-nitrosomethylamino)-1-(3-pyridyl)-1-butanone + H+ + NADPH + O2 -> 4-(methylnitrosamino)-1-(1-oxido-3-pyridinyl)-1-butanone + H2O + NADP+  (cytosol)

125. cytochrome P450 (1-nitronaphthalene), EC 1.14.14.1
   1-nitronaphthalene + 2 H+ + NADPH + O2 -> 1-nitronaphthalene-5,6-oxide + H2O + NADP+  (cytosol)
   Genes: CYP3A43 or CYP3A5 or CYP2C18 or CYP1B1 or CYP2C9 or CYP2C8 or CYP1A1 or CYP3A4 or CYP3A7 or CYP2C19

126. 1-nitronaphthalene-5,6-oxide hydrolase, EC 3.3.2.9
   1-nitronaphthalene-5,6-oxide + H2O -> 1-nitro-5,6-dihydroxy-dihydronaphthalene  (cytosol)
   Genes: EPHX1

127. cytochrome P450 (1-nitronaphthalene), EC 1.14.14.1
   1-nitronaphthalene + 2 H+ + NADPH + O2 -> 1-nitronaphthalene-7,8-oxide + H2O + NADP+  (cytosol)
   Genes: CYP3A43 or CYP3A5 or CYP2C18 or CYP1B1 or CYP2C9 or CYP2C8 or CYP1A1 or CYP3A4 or CYP3A7 or CYP2C19

128. 1-nitronaphthalene to 1-nitrosonaphthalene conversion
   1-nitronaphthalene + 3 H+ -> 1-nitrosonaphthalene + H2O  (cytosol)

129. 1-nitrosonaphthalene to N-hydroxy-1-aminonaphthalene conversion
   1-nitrosonaphthalene + 2 H+ -> N-hydroxy-1-aminonaphthalene  (cytosol)

130. N-hydroxy-1-aminonaphthalene to 1-naphthylamine conversion
   2 H+ + N-hydroxy-1-aminonaphthalene -> 1-naphthylamine + H2O  (cytosol)

131. cytochrome P450 (1,1-dichloroethylene), EC 1.14.14.1
   1,1-dichloroethylene + H+ + NADPH + O2 -> 2,2-dichloroacetaldehyde + H2O + NADP+  (cytosol)
   Genes: CYP3A43 or CYP3A5 or CYP2C18 or CYP1B1 or CYP2C9 or CYP2C8 or CYP1A1 or CYP3A4 or CYP3A7 or CYP2C19

132. 2,2-dichloroacetaldehyde hydrolysis
   2,2-dichloroacetaldehyde + H2O -> 2,2-dichloro-1,1-ethanediol  (cytosol)

133. cytochrome P450 (1,1-dichloroethylene), EC 1.14.14.1
   1,1-dichloroethylene + H+ + NADPH + O2 -> 1,1-dichloroethylene epoxide + H2O + NADP+  (cytosol)
   Genes: CYP3A43 or CYP3A5 or CYP2C18 or CYP1B1 or CYP2C9 or CYP2C8 or CYP1A1 or CYP3A4 or CYP3A7 or CYP2C19

134. cytochrome P450 (1,1-dichloroethylene), EC 1.14.14.1
   1,1-dichloroethylene + H+ + NADPH + O2 -> chloroacetyl chloride + H2O + NADP+  (cytosol)
   Genes: CYP3A43 or CYP3A5 or CYP1B1 or CYP2C9 or CYP2C8 or CYP1A1 or CYP3A4 or CYP3A7 or CYP2C19

135. chloroacetyl chloride hydrolysis
   chloroacetyl chloride + H2O -> chloride + chloroacetic acid + 2 H+  (cytosol)

136. 1,2-dibromoethane,NADPH:oxygen oxidoreductase (RH-hydroxylating or -epoxidizing), EC 1.14.14.1
   1,2-dibromoethane + NADPH + O2 -> 2-bromoacetaldehyde + H2O + bromide + NADP+  (cytosol)
   Genes: CYP2E1

137. aryl sulfotransferase (PAPS), EC 2.8.2.1
   PAPS + PNP -> 4-nitrophenyl-sulfate + H+ + PAP  (cytosol)
   Genes: SULT1A1 or SULT1A2 or SULT1A4 or SULT1A3

138. cytochrome P450 (debrisoquin), EC 1.14.13.-
   debrisoquin + H+ + NADPH + O2 -> 4-hydroxy-debrisoquine + H2O + NADP+  (cytosol)
   Genes: CYP2C9 or CYP2C19

139. cytochrome P450 (PNP), EC 1.14.13.-
   H+ + NADPH + O2 + PNP -> 4-nitrocatechol + H2O + NADP+  (cytosol)
   Genes: CYP2E1 or CYP3A4
   Evidence: PMID 9348445

140. alkane 1-monooxygenase (lauric acid), EC 1.14.15.3
   H+ + lauric acid + NADPH + O2 -> 12-hydroxydodecanoic acid + H2O + NADP+  (cytosol)
   Genes: CYP4A22 or CYP4A11

141. alkane 1-monooxygenase (myristic acid), EC 1.14.15.3
   H+ + myristic acid + NADPH + O2 -> 14-hydroxytetradecanoic acid + H2O + NADP+  (cytosol)
   Genes: CYP4A22 or CYP4A11

142. Hexadecanoic acid:fatty acid omega-hydroxylase, EC 1.14.15.3
   H+ + NADPH + O2 + palmitate -> 16-hydroxyhexadecanoic acid + H2O + NADP+  (cytosol)
   Genes: CYP4A22 or CYP4A11 or CYP4V2
   Evidence: PMID 19661213

143. unspecific monooxygenase (coumarin), EC 1.14.14.1
   coumarin + H+ + NADPH + O2 -> H2O + NADP+ + umbelliferone  (cytosol)
   Genes: CYP2A13 or CYP2A7 or CYP2A6

144. cytochrome P450 (antipyrine), EC 1.14.14.1
   antipyrine + H+ + NADPH + 0.5 O2 -> edaravone + methanol + NADP+  (cytosol)
   Genes: CYP2C18

145. cytochrome P450 (omeprazole), EC 1.14.13.-
   H+ + NADPH + O2 + omeprazole -> 5-hydroxy-omeprazole + H2O + NADP+  (cytosol)
   Genes: CYP2C19

146. cytochrome P450 (paclitaxel), EC 1.14.14.1
   H+ + NADPH + O2 + paclitaxel -> 6-hydroxypaclitaxel + H2O + NADP+  (cytosol)
   Genes: CYP2C8

147. cytochrome P450 (tolbutamide), EC 1.14.13.-
   H+ + NADPH + O2 + tolbutamide -> 4-hydroxy-tolbutamide + H2O + NADP+  (cytosol)
   Genes: CYP2C9

148. cytochrome P450 (nifedipine), EC 1.14.13.32
   H+ + NADPH + nifedipine + O2 -> H2O + hydroxy-nifedipine + NADP+  (cytosol)
   Genes: CYP3A4

149. cytochrome P450 (ebastine), EC 1.14.14.1
   ebastine + H+ + NADPH + O2 -> H2O + hydroxylated-ebastine + NADP+  (endoplasmic reticulum)
   Genes: CYP4F12

150. (R)-limonene 6-monooxygenase (limonene), EC 1.14.14.53
   H+ + limonene + NADPH + O2 -> (-)-trans-carveol + H2O + NADP+  (cytosol)
   Genes: CYP2C9 or CYP2C19

151. cytochrome P450 (limonene), EC 1.14.14.-
   H+ + limonene + NADPH + O2 -> H2O + NADP+ + perillyl alcohol  (cytosol)
   Genes: CYP2C9 or CYP2C19

152. cytochrome P450 ((+)-alpha-pinene), EC 1.14.14.-
   (+)-alpha-pinene + H+ + NADPH + O2 -> alpha-pinene-oxide + H2O + NADP+  (cytosol)
   Genes: CYP2C9 or CYP2C19

153. 4-nitrophenyl phosphate phosphohydrolase, EC 3.1.3.1, 3.1.3.2, 3.1.3.41
   4-nitrophenyl-phosphate + H2O -> Pi + PNP  (extracellular)
   Genes: ACP3 or ACP5 or ACP2 or ACP4 or PXYLP1 or ALPL or ACP6 or ALPP or ALPG or ALPI
   Evidence: PMID 11797369, 1730777, 388794

Boundary reactions, extracellular, leaves the system: lovastatin-hydroxyacid form; pitavastatin-M13.

Subsystem: Xenobiotics metabolism